filtered-Reactions.tbl (DriesClose/Validation-PaRMMoSaHN): erythritol biosynthesis I
Organism: an organism or community that the file does not name
4 reactions and 4 genes.

1. Ethanol:NADP+ oxidoreductase (rxn00536_c0), EC 1.1.1.2
   NADP + Ethanol ⇌ H+ + NADPH + Acetaldehyde  (cytosol)
   Genes: BPNJPA_10250

2. Glycerol:NADP+ oxidoreductase (rxn00765_c0), EC 1.1.1.2
   NADP + Glycerol ⇌ H+ + NADPH + D-Glyceraldehyde  (cytosol)
   Genes: BPNJPA_00280 or BPNJPA_09320 or BPNJPA_10250 or BPNJPA_12300

3. indole-3-ethanol:NADP+ oxidoreductase (rxn01939_c0), EC 1.1.1.2
   NADP + Tryptophol ⇌ H+ + NADPH + Indoleacetaldehyde  (cytosol)
   Genes: BPNJPA_10250

4. 6-Hydroxyhexanoate:NADP+ oxidoreductase (rxn03546_c0), EC 1.1.1.2
   NADP + 6-Hydroxyhexanoate ⇌ H+ + NADPH + 6-Oxohexanoate  (cytosol)
   Genes: BPNJPA_10250